A KEGG organism pathway
Organism: Sphingobium fuliginis ATCC 27551 (Prokaryotes > Bacteria > Alphaproteobacteria > Sphingobium)
Genes are placed on KEGG's reference pathway by orthology. The organism may not use every step.
Only part of this genome's gene assignments is listed here.

Reactions
  Palmitoyl-CoA => Hexadecanoic acid. Palmitoyl-CoA + H2O <=> CoA + Hexadecanoic acid (R01274, EC 3.1.2.-). Catalysed by acyl-CoA thioesterase: FIL70_09080, FIL70_15945.

The pathway described above: Biosynthesis of unsaturated fatty acids - Sphingobium fuliginis ATCC 27551
KEGG pathway sufl01040
Class: Metabolism > Lipid metabolism
